L_lactis_NZ9000 (DriesClose/Validation-PaRMMoSaHN): UDP-N-acetyl-D-galactosamine biosynthesis II
Organism: an organism or community that the file does not name
13 reactions and 7 genes.

1. ATP:D-glucose 6-phosphotransferase (rxn00216_c0), EC 2.7.1.1, 2.7.1.2
   D-Glucose + ATP => H+ + ADP + D-glucose-6-phosphate  (cytosol)
   Genes: KDHFCO_11945

2. D-glucose-6-phosphate aldose-ketose-isomerase (rxn00558_c0), EC 5.3.1.9
   D-glucose-6-phosphate <=> D-fructose-6-phosphate  (cytosol)
   Genes: KDHFCO_12730

3. beta-D-Glucose 6-phosphate ketol-isomerase (rxn02380_c0), EC 5.3.1.9
   beta-D-Glucose 6-phosphate <=> D-fructose-6-phosphate  (cytosol)
   Genes: KDHFCO_12730

4. alpha-D-Glucose 6-phosphate ketol-isomerase (rxn01977_c0), EC 5.3.1.9
   D-glucose-6-phosphate <=> beta-D-Glucose 6-phosphate  (cytosol)
   Genes: KDHFCO_12730

5. D-glucosamine-6-phosphate aminohydrolase (ketol isomerizing) (rxn00552_c0), EC 3.5.99.6, 5.3.1.10
   H2O + D-Glucosamine phosphate => NH3 + D-fructose-6-phosphate  (cytosol)
   Genes: KDHFCO_04860

6. ATP:beta-D-glucose 6-phosphotransferase (rxn01169_c0), EC 2.7.1.1, 2.7.1.2
   beta-D-Glucose + ATP => H+ + ADP + beta-D-Glucose 6-phosphate  (cytosol)
   Genes: KDHFCO_11945

7. Acetyl-CoA:D-glucosamine-6-phosphate N-acetyltransferase (rxn01483_c0), EC 2.3.1.4
   Acetyl-CoA + D-Glucosamine phosphate => H+ + CoA + N-Acetyl-D-glucosamine 6-phosphate  (cytosol)
   Genes: KDHFCO_00630

8. N-Acetyl-D-glucosamine 1-phosphate 1,6-phosphomutase (rxn01505_c0), EC 5.4.2.3, 2.7.5.2
   N-Acetyl-D-glucosamine 6-phosphate <=> N-Acetyl-D-glucosamine1-phosphate  (cytosol)
   Genes: KDHFCO_02345

9. UTP:N-acetyl-alpha-D-glucosamine-1-phosphate uridylyltransferase (rxn00293_c0), EC 2.7.7.23
   UTP + N-Acetyl-D-glucosamine1-phosphate <=> PPi + UDP-N-acetylglucosamine  (cytosol)
   Genes: KDHFCO_10725

10. UDP-N-acetyl-D-glucosamine 4-epimerase (rxn00295_c0), EC 5.1.3.2
   UDP-N-acetylglucosamine <=> UDP-N-acetyl-D-galactosamine  (cytosol)
   Genes: KDHFCO_11600

11. D-glucosamine-6-phosphate aminohydrolase (ketol isomerizing) (rxn15061_c0), EC 3.5.99.6, 5.3.1.10
   H2O + D-Glucosamine phosphate => NH3 + 6-O-phosphonato-beta-D-fructofuranose  (cytosol)
   Genes: KDHFCO_04860

12. alpha-D-Glucose 6-phosphate ketol-isomerase (rxn15364_c0), EC 5.3.1.9
   6-O-phosphonato-alpha-D-glucopyranose <=> 6-O-phosphonato-beta-D-fructofuranose  (cytosol)
   Genes: KDHFCO_12730

13. ATP:alpha-D-glucose 6-phosphotransferase (rxn15249_c0), EC 2.7.1.1, 2.7.1.2
   ATP + ALPHA-D-GLUCOSE => H+ + ADP + 6-O-phosphonato-alpha-D-glucopyranose  (cytosol)
   Genes: KDHFCO_11945

Genes: KDHFCO_11945, KDHFCO_10725, KDHFCO_11600, KDHFCO_04860, KDHFCO_12730, KDHFCO_00630, KDHFCO_02345